One subsystem of Path2Models BMID000000140475, a genome-scale metabolic model of Streptococcus pneumoniae (strain P1031): 16 reactions and 22 genes.
The model assigns no subsystems; reactions are grouped by the KEGG pathway of their KEGG reaction, so a group may be only a fragment of its pathway. Arrows are two-way because the pipeline did not curate directions.

reaction | equation | compartment | EC | gene rule | PMID
ATP:L-aspartate 4-phosphotransferase | ATP + L-aspartate(1-) <=> 4-phosphonato-L-aspartic acid(2-) + ADP | intracellular | 2.7.2.4 | SPP_0444 or MetaCyc_GHE7_437_MONOMER | -
L-Aspartate-4-semialdehyde:NADP+ oxidoreductase (phosphorylating) | H(+) + 4-phosphonato-L-aspartic acid(2-) + NADPH <=> L-aspartate 4-semialdehyde + NADP(+) + phosphate | intracellular | 1.2.1.11 | SPP_1020 or MetaCyc_GHE7_1002_MONOMER | -
L-Homoserine:NAD+ oxidoreductase | H(+) + NADH(2-) + L-aspartate 4-semialdehyde <=> L-homoserine zwitterion + NAD(+) | intracellular | 1.1.1.3 | SPP_1381 | -
L-homoserine:NADP+ oxidoreductase | H(+) + L-aspartate 4-semialdehyde + NADPH <=> L-homoserine zwitterion + NADP(+) | intracellular | 1.1.1.3 | SPP_1381 or MetaCyc_GHE7_1354_MONOMER | -
2,3,4,5-Tetrahydrodipicolinate:NADP+ oxidoreductase | H(+) + NADPH + (S)-2,3-dihydrodipicolinate <=> (S)-2,3,4,5-tetrahydrodipicolinate(2-) + NADP(+) | intracellular | 1.3.1.26 | SPP_1580 | -
2,3,4,5-Tetrahydrodipicolinate:NAD+ oxidoreductase | H(+) + NADH(2-) + (S)-2,3-dihydrodipicolinate <=> (S)-2,3,4,5-tetrahydrodipicolinate(2-) + NAD(+) | intracellular | 1.3.1.26 | SPP_1580 | -
N6-(L-1,3-Dicarboxypropyl)-L-lysine:NAD+ oxidoreductase (L-lysine-forming) | H2O + L-saccharopine + NAD(+) <=> H(+) + NADH(2-) + 2-oxoglutarate + L-lysinium(1+) | intracellular | 1.5.1.7 | SPP_0927 or MetaCyc_GHE7_911_MONOMER | -
R04467 | (S)-2-acetamido-6-oxopimelate(2-) + L-glutamate <=> N-acetyl-LL-2,6-diaminopimelate(1-) + 2-oxoglutarate | intracellular | 2.6.1.- | SPP_0099 | -
N6-Acetyl-LL-2,6-diaminoheptanedioate amidohydrolase | acetate + (2S,6S)-2,6-diaminopimelic acid dizwitterion <=> N-acetyl-LL-2,6-diaminopimelate(1-) + H2O | intracellular | 3.5.1.47 | SPP_2151 | -
meso-2,6-diaminoheptanedioate carboxy-lyase (L-lysine-forming) | H(+) + meso-2,6-diaminopimelic acid dizwitterion <=> CO(2) + L-lysinium(1+) | intracellular | 4.1.1.20 | SPP_1998 or MetaCyc_GHE7_1956_MONOMER | -
Succinyl-CoA:2,3,4,5-tetrahydropyridine-2,6-dicarboxylate N-succinyltransferase | H2O + (S)-2,3,4,5-tetrahydrodipicolinate(2-) + succinyl-CoA(5-) <=> CoA + L-2-succinylamino-6-oxoheptanedioate(3-) | intracellular | 2.3.1.117 | SPP_2152 | -
R04336 | H(+) + H2O + (S)-2,3,4,5-tetrahydrodipicolinate(2-) <=> (S)-2-amino-6-oxopimelate | intracellular | 3.5.99.- | - | -
L-aspartate-4-semialdehyde hydro-lyase [adding pyruvate and cyclizing; (2S,4S)-4-hydroxy-2,3,4,5-tetrahydrodipicolinate-forming] | pyruvate + L-aspartate 4-semialdehyde <=> H(+) + H2O + (4S)-4-hydroxy-2,3,4,5-tetrahydro-(2S)-dipicolinate | intracellular | 4.3.3.-, 4.3.3.7 | SPP_1021 or MetaCyc_GHE7_1003_MONOMER | -
UDP-N-acetylmuramoyl-L-alanyl-D-glutamyl-meso-2,6-diaminoheptanedioate:D-alanyl-D-alanine ligase(ADP-forming) | H(+) + UDP-N-acetylmuramoyl-L-alanyl-D-glutamyl-6-carboxy-L-lysyl-D-alanyl-D-alanine + ADP + phosphate <=> UDP-N-acetylmuramoyl-L-alanyl-D-gamma-glutamyl-meso-2,6-diaminoheptanedioate(4-) + ATP + D-alanyl-D-alanine | intracellular | 6.3.2.10, 6.3.2.15 | SPP_1688 or MetaCyc_GHE7_1655_MONOMER | -
UDP-N-acetylmuramoyl-L-alanyl-D-glutamate:(L)-meso-2,6-diaminoheptanedioate gamma-ligase (ADP-forming) | H(+) + UDP-N-acetylmuramoyl-L-alanyl-D-gamma-glutamyl-meso-2,6-diaminoheptanedioate(4-) + ADP + phosphate <=> ATP + meso-2,6-diaminopimelic acid dizwitterion + UDP-N-acetylmuramoyl-L-alanyl-D-glutamate(4-) | intracellular | 6.3.2.13 | SPP_1610 or MetaCyc_GHE7_1519_MONOMER | -
N-Succinyl-LL-2,6-diaminoheptanedioate amidohydrolase | succinate(2-) + (2S,6S)-2,6-diaminopimelic acid dizwitterion <=> N-(3-carboxylatopropionyl)-LL-2,6-diaminopimelate(2-) + H2O | intracellular | 3.5.1.18 | SPP_0219 or MetaCyc_GHE7_214_MONOMER | -

Genes: SPP_0444, MetaCyc_GHE7_437_MONOMER, SPP_1020, MetaCyc_GHE7_1002_MONOMER, SPP_1381, MetaCyc_GHE7_1354_MONOMER, SPP_1688, MetaCyc_GHE7_1655_MONOMER, SPP_1021, MetaCyc_GHE7_1003_MONOMER, SPP_1580, SPP_2152, SPP_0099, SPP_2151, SPP_0219, MetaCyc_GHE7_214_MONOMER, SPP_1998, MetaCyc_GHE7_1956_MONOMER, SPP_0927, MetaCyc_GHE7_911_MONOMER, SPP_1610, MetaCyc_GHE7_1519_MONOMER

Subsystem: Lysine biosynthesis